Phycisphaera-mikurensis (paromita98/RECONSTRUCTION-OF-GENOME-SCALE-METABOLIC-MODEL): PWY-8440
Organism: Phycisphaera mikurensis
11 reactions.

- Phosphate + Adenosine <-> Adenine + Ribose 1-phosphate in the cytosol. Adenosine:phosphate alpha-D-ribosyltransferase (EC 2.4.2.1), no gene assigned.
- Phosphate + Deoxyadenosine <-> Adenine + deoxyribose-1-phosphate in the cytosol. Deoxyadenosine:orthophosphate ribosyltransferase (EC 2.4.2.1), no gene assigned.
- Phosphate + Deoxyguanosine <-> Guanine + deoxyribose-1-phosphate in the cytosol. Deoxyguanosine:orthophosphate ribosyltransferase (EC 2.4.2.1), no gene assigned.
- Phosphate + Guanosine <-> Ribose 1-phosphate + Guanine in the cytosol. guanosine:phosphate alpha-D-ribosyltransferase (EC 2.4.2.1), no gene assigned.
- Phosphate + Inosine <-> Ribose 1-phosphate + HYXN in the cytosol. inosine:phosphate alpha-D-ribosyltransferase (EC 2.4.2.1), no gene assigned.
- Phosphate + Deoxyinosine <-> HYXN + deoxyribose-1-phosphate in the cytosol. Deoxyinosine:orthophosphate ribosyltransferase (EC 2.4.2.1), no gene assigned.
- Phosphate + Deoxyuridine <-> Uracil + deoxyribose-1-phosphate in the cytosol. deoxyuridine:orthophosphate 2-deoxy-D-ribosyltransferase (EC 2.4.2.1), no gene assigned.
- Phosphate + Nebularine <-> Ribose 1-phosphate + Purine in the cytosol. purine-nucleoside:phosphate ribosyltransferase (EC 2.4.2.1), no gene assigned.
- Phosphate + N-Ribosylnicotinamide -> H+ + Ribose 1-phosphate + Nicotinamide in the cytosol. N-Ribosylnicotinamide:orthophosphate ribosyltransferase (EC 2.4.2.1), no gene assigned.
- Phosphate + Nicotinate D-ribonucleoside -> H+ + Ribose 1-phosphate + Niacin in the cytosol. Nicotinate D-ribonucleoside:orthophosphate ribosyltransferase (EC 2.4.2.1), no gene assigned.
- Phosphate + Xanthosine -> Ribose 1-phosphate + XAN in the cytosol. Xanthosine:orthophosphate ribosyltransferase (EC 2.4.2.1), no gene assigned.